smoment_iCW773 (sulheim/metabolite-release): Valine, leucine, and isoleucine metabolism
Organism: Corynebacterium glutamicum ATCC 13032
14 reactions and 9 genes.
The model file names no subsystems; reactions are grouped by the subsystem or pathway that their identifiers have in BiGG, VMH, KEGG or MetaCyc, so a group may be only a fragment of its pathway.

- 2-Oxobutanoate + H+ + Pyruvate + 0.00036918 Pseudo-metabolite representing the preotein pool -> (S)-2-Aceto-2-hydroxybutanoate + CO2 in the cytosol. 2-aceto-2-hydroxybutanoate synthase (EC 2.2.1.6), encoded by CGL_RS06330 and ilvN.
- (S)-2-Aceto-2-hydroxybutanoate + H+ + NADPH + 0.00478937 Pseudo-metabolite representing the preotein pool -> (R)-2,3-Dihydroxy-3-methylpentanoate + NADP+ in the cytosol. ketol-acid reductoisomerase (2-Acetolactate) (EC 1.1.1.86), encoded by ilvC.
- (R)-2,3-Dihydroxy-3-methylpentanoate + 0.00241212 Pseudo-metabolite representing the preotein pool -> (S)-3-Methyl-2-oxopentanoate + H2O in the cytosol. Dihydroxy-acid dehydratase (2,3-dihydroxy-3-methylpentanoate) (EC 4.2.1.9), encoded by ilvD.
- (S)-3-Methyl-2-oxopentanoate + L-Glutamate + 0.000615833 Pseudo-metabolite representing the preotein pool -> 2-Oxoglutarate + L-Isoleucine in the cytosol. isoleucine transaminase (EC 2.6.1.42), encoded by Cgl2204.
- H+ + 2 Pyruvate + 0.00036918 Pseudo-metabolite representing the preotein pool -> (S)-2-Acetolactate + CO2 in the cytosol. acetolactate synthase (EC 2.2.1.6), encoded by CGL_RS06330 and ilvN.
- (R)-2,3-Dihydroxy-3-methylbutanoate + 0.00241212 Pseudo-metabolite representing the preotein pool -> 3-Methyl-2-oxobutanoate + H2O in the cytosol. dihydroxy-acid dehydratase (2,3-dihydroxy-3-methylbutanoate) (EC 4.2.1.9), encoded by ilvD.
- 3-Methyl-2-oxobutanoate + Acetyl-CoA + H2O + 0.000168363 Pseudo-metabolite representing the preotein pool -> 3-Carboxy-3-hydroxy-4-methylpentanoate + CoA + H+ in the cytosol. 2-isopropylmalate synthase (EC 2.3.3.13), encoded by leuA.
- 3-Methyl-2-oxobutanoate + L-Glutamate + 0.000615833 Pseudo-metabolite representing the preotein pool -> 2-Oxoglutarate + L-Valine in the cytosol. valine transaminase (EC 2.6.1.42), encoded by Cgl2204.
- 3-Carboxy-2-hydroxy-4-methylpentanoate + NAD+ + 0.000414978 Pseudo-metabolite representing the preotein pool -> 3-Carboxy-4-methyl-2-oxopentanoate + H+ + NADH in the cytosol. 3-isopropylmalate dehydrogenase (EC 1.1.1.85), encoded by CGL_RS06400.
- 3-Carboxy-4-methyl-2-oxopentanoate + H+ -> 4-Methyl-2-oxopentanoate + CO2 in the cytosol. 2-Oxo-4-methyl-3-carboxypentanoate decarboxylation (EC 1.1.1.85), no gene assigned.
- 4-Methyl-2-oxopentanoate + L-Glutamate + 0.000615833 Pseudo-metabolite representing the preotein pool -> 2-Oxoglutarate + L-Leucine in the cytosol. leucine transaminase (irreversible) (EC 2.6.1.42), encoded by Cgl2204.
- 3-Carboxy-2-hydroxy-4-methylpentanoate + 0.00641518 Pseudo-metabolite representing the preotein pool -> 2-Isopropylmaleate + H2O in the cytosol. 3-isopropylmalate dehydratase (EC 4.2.1.33), encoded by leuC and leuD.
- 2-Isopropylmaleate + H2O + 0.00641518 Pseudo-metabolite representing the preotein pool -> 3-Carboxy-3-hydroxy-4-methylpentanoate in the cytosol. 2-isopropylmalate hydratase (EC 4.2.1.33), encoded by leuC and leuD.
- (R)-2,3-Dihydroxy-3-methylbutanoate + NADP+ + 0.00478937 Pseudo-metabolite representing the preotein pool -> (S)-2-Acetolactate + H+ + NADPH in the cytosol. ketol-acid reductoisomerase (2,3-dihydroxy-3-methylbutanoate) (EC 1.1.1.86), encoded by ilvC.

Genes: CGL_RS06330, ilvN, ilvD, Cgl2204, CGL_RS06400, leuC, leuD, leuA, ilvC